One subsystem of AGORA2 Escherichia coli KTE232, a genome-scale metabolic model of Escherichia coli KTE232, version 2.01: 16 reactions and 28 genes.

1. ADP:alpha-D-aldose-1-phosphate adenylyltransferase
   ADP + beta-L-Aldose 1-phosphate <=> ADP-aldose + phosphate  (cytosol)
   Genes: WP_001090361.1

2. Amide hydrolase
   Amide + H2O <=> R total + Ammonium  (cytosol)
   Genes: WGQ_RS02000 or WP_001298964.1

3. cyclic 2,3-diphosphoglycerate synthase
   2,3-bisphosphonato-D-glycerate(5-) + ATP + H+ <=> ADP + Cyclic 2,3-bisphospho-D-glycerate + phosphate  (cytosol)
   Genes: WP_001219242.1 or WGQ_RS08130

4. D-Glyceraldehyde 3-phosphate phosphatase
   L-arginine + Glyceraldehyde 3-phosphate <=> H+ + L-N2-(2-Carboxyethyl)arginine + phosphate  (cytosol)
   Genes: WP_000357259.1 or WGQ_RS05860

5. Carboxylic Acid Dissociation, EC 4.2.1.1
   CO2 + H2O <=> H+ + Bicarbonate  (cytosol)
   Genes: WGQ_RS19725 or WP_000651599.1 or WP_000658652.1 or WGQ_RS21250

6. Peptidylproline Cis-Trans-Isomerase, EC 5.2.1.8
   Peptidylproline-(Omega=0) <=> Peptidylproline-(Omega=180)  (cytosol)
   Genes: WP_000861334.1

7. Aminoacyl-tRNA Aminoacylhydrolase, EC 3.1.1.29
   N-Substituted-Aminoacyl-tRNA + H2O => N-Substituted-Amino-Acid + tRNA  (cytosol)
   Genes: WGQ_RS02845

8. S-Adenosyl-L-Methionine:2- (3-Carboxy-3-Aminopropyl)-L-Histidine Methyltransferase, EC 2.1.1.98
   Peptide-2-[3-Carboxy-3-(Methylammonio)Propyl]-L-Histidine + S-Adenosyl-L-homocysteine + H+ <=> Peptide-2-(3-Carboxy-3-Aminopropyl)-L-Histidine + S-Adenosyl-L-methionine  (cytosol)
   Genes: WP_000068701.1

9. alcohol:NAD+ oxidoreductase
   2-Hydroxymethylnaphthalene + NAD+ <=> 2-Naphthaldehyde + H+ + NADH  (cytosol)
   Genes: WGQ_RS15565 or WP_000855625.1 or WGQ_RS03925 or WGQ_RS00470 or WGQ_RS19800 or WGQ_RS14585

10. alcohol:NAD+ oxidoreductase
   1-Hydroxymethylnaphthalene + NAD+ <=> 1-Naphthaldehyde + H+ + NADH  (cytosol)
   Genes: WGQ_RS14585 or WGQ_RS00470 or WGQ_RS19800 or WGQ_RS03925 or WP_000855625.1 or WGQ_RS15565

11. Orthophosphoric-monoester phosphohydrolase (alkaline optimum)
   H2O + Phosphate monoester <=> H+ + alcohol + phosphate  (cytosol)
   Genes: WP_000985541.1

12. NAD+:peptide-diphthamide N-(ADP-D-ribosyl)transferase
   NAD+ + Peptide diphthamide <=> H+ + Nicotinamide + Peptide N-(ADP-D-ribosyl)diphthamide  (cytosol)
   Genes: WP_000477811.1 or WGQ_RS22000

13. primary_alcohol:NAD+ oxidoreductase
   Primary alcohol + NAD+ <=> Aldehyde + H+ + NADH  (cytosol)
   Genes: WGQ_RS14585 or WGQ_RS03925 or WGQ_RS19800 or WGQ_RS00470 or WP_000855625.1 or WGQ_RS15565

14. [Acetyl-CoA carboxylase] phosphate phosphohydrolase
   [Acetyl-CoA carboxylase] phosphate + H2O <=> [Acetyl-CoA carboxylase] + H+ + phosphate  (cytosol)
   Genes: WP_000482901.1 or WP_000057871.1

15. Peroxidase (Multiple Substrates), EC 1.11.1.21, 1.11.1.6, 1.11.1.7
   Hydrogen peroxide + methanol => formaldehyde + 2 H2O  (cytosol)
   Genes: (WGQ_RS02065 or WGQ_RS13155) or (WGQ_RS02065 or WP_001326533.1)

16. Secondary_alcohol:NAD+ oxidoreductase
   Secondary alcohol + NAD+ <=> H+ + Ketone + NADH  (cytosol)
   Genes: WGQ_RS03925 or WGQ_RS19800 or WGQ_RS00470 or WGQ_RS14585 or WGQ_RS15565 or WP_000855625.1

Subsystem: Miscellaneous